Cardiolipin Biosynthesis CL(11:0/17:0/18:2(9Z,11Z)/19:0) (SMP0259324)

Organism: Mus musculus
Category: Metabolite Pathway / Metabolic

Summary:
Cardiolipin (CL) is an important component of the inner mitochondrial membrane where it constitutes about 20% of the total lipid composition. It is essential for the optimal function of numerous enzymes that are involved in mitochondrial energy metabolism (Wikipedia). Cardiolipin biosynthesis occurs mainly in the mitochondria, but there also exists an alternative synthesis route for CDP-diacylglycerol that takes place in the endoplasmic reticulum. This second route may supplement this pathway. All membrane-localized enzymes are coloured dark green in the image. First, dihydroxyacetone phosphate (or glycerone phosphate) from glycolysis is used by the cytosolic enzyme glycerol-3-phosphate dehydrogenase [NAD(+)] to synthesize sn-glycerol 3-phosphate. Second, the mitochondrial outer membrane enzyme glycerol-3-phosphate acyltransferase esterifies an acyl-group to the sn-1 position of sn-glycerol 3-phosphate to form 1-acyl-sn-glycerol 3-phosphate (lysophosphatidic acid or LPA). Third, the enzyme 1-acyl-sn-glycerol-3-phosphate acyltransferase converts LPA into phosphatidic acid (PA or 1,2-diacyl-sn-glycerol 3-phosphate) by esterifying an acyl-group to the sn-2 position of the glycerol backbone. PA is then transferred to the inner mitochondrial membrane to continue cardiolipin synthesis. Fourth, magnesium-dependent phosphatidate cytidylyltransferase catalyzes the conversion of PA into CDP-diacylglycerol. Fifth, CDP-diacylglycerol--glycerol-3-phosphate 3-phosphatidyltransferase synthesizes phosphatidylglycerophosphate (PGP). Sixth, phosphatidylglycerophosphatase and protein-tyrosine phosphatase dephosphorylates PGP to form phosphatidylglycerol (PG). Last, cardiolipin synthase catalyzes the synthesis of cardiolipin by transferring a phosphatidyl group from a second CDP-diacylglycerol to PG. It requires a divalent metal cation cofactor.

References:
PMID 3027100, PMID 3755721, PMID 3015943, PMID 1721057, PMID 16682971, PMID 16141072